Lysine biosynthesis in Anaplasma centrale (strain Israel)
Subsystem of Path2Models BMID000000140278, a genome-scale metabolic model of Anaplasma centrale (strain Israel). It holds 12 reactions and 11 genes.
The model assigns no subsystems; reactions are grouped by the KEGG pathway of their KEGG reaction, so a group may be only a fragment of its pathway. Arrows are two-way because the pipeline did not curate directions.

- ATP + L-aspartate(1-) <=> 4-phosphonato-L-aspartic acid(2-) + ADP in the intracellular. ATP:L-aspartate 4-phosphotransferase (EC 2.7.2.4), encoded by ACIS_00346. KEGG R00480.
- H(+) + 4-phosphonato-L-aspartic acid(2-) + NADPH <=> L-aspartate 4-semialdehyde + NADP(+) + phosphate in the intracellular. L-Aspartate-4-semialdehyde:NADP+ oxidoreductase (phosphorylating) (EC 1.2.1.11), encoded by ACIS_00124. KEGG R02291.
- pyruvate + L-aspartate 4-semialdehyde <=> H(+) + H2O + (4S)-4-hydroxy-2,3,4,5-tetrahydro-(2S)-dipicolinate in the intracellular. L-aspartate-4-semialdehyde hydro-lyase [adding pyruvate and cyclizing; (2S,4S)-4-hydroxy-2,3,4,5-tetrahydrodipicolinate-forming] (EC 4.3.3.-, 4.3.3.7), encoded by ACIS_00892. KEGG R10147.
- H(+) + NADPH + (S)-2,3-dihydrodipicolinate <=> (S)-2,3,4,5-tetrahydrodipicolinate(2-) + NADP(+) in the intracellular. 2,3,4,5-Tetrahydrodipicolinate:NADP+ oxidoreductase (EC 1.3.1.26), encoded by ACIS_00468. KEGG R04199.
- H(+) + NADH(2-) + (S)-2,3-dihydrodipicolinate <=> (S)-2,3,4,5-tetrahydrodipicolinate(2-) + NAD(+) in the intracellular. 2,3,4,5-Tetrahydrodipicolinate:NAD+ oxidoreductase (EC 1.3.1.26), encoded by ACIS_00468. KEGG R04198.
- H2O + (S)-2,3,4,5-tetrahydrodipicolinate(2-) + succinyl-CoA(5-) <=> CoA + L-2-succinylamino-6-oxoheptanedioate(3-) in the intracellular. Succinyl-CoA:2,3,4,5-tetrahydropyridine-2,6-dicarboxylate N-succinyltransferase (EC 2.3.1.117), encoded by ACIS_00078. KEGG R04365.
- L-2-succinylamino-6-oxoheptanedioate(3-) + L-glutamate <=> N-(3-carboxylatopropionyl)-LL-2,6-diaminopimelate(2-) + 2-oxoglutarate in the intracellular. N-Succinyl-L-2,6-diaminoheptanedioate:2-oxoglutarate amino-transferase (EC 2.6.1.17), encoded by ACIS_00974. KEGG R04475.
- succinate(2-) + (2S,6S)-2,6-diaminopimelic acid dizwitterion <=> N-(3-carboxylatopropionyl)-LL-2,6-diaminopimelate(2-) + H2O in the intracellular. N-Succinyl-LL-2,6-diaminoheptanedioate amidohydrolase (EC 3.5.1.18), encoded by ACIS_01192. KEGG R02734.
- H(+) + UDP-N-acetylmuramoyl-L-alanyl-D-glutamyl-6-carboxy-L-lysyl-D-alanyl-D-alanine + ADP + phosphate <=> UDP-N-acetylmuramoyl-L-alanyl-D-gamma-glutamyl-meso-2,6-diaminoheptanedioate(4-) + ATP + D-alanyl-D-alanine in the intracellular. UDP-N-acetylmuramoyl-L-alanyl-D-glutamyl-meso-2,6-diaminoheptanedioate:D-alanyl-D-alanine ligase(ADP-forming) (EC 6.3.2.10, 6.3.2.15), encoded by ACIS_00533. KEGG R04617.
- H(+) + UDP-N-acetylmuramoyl-L-alanyl-D-gamma-glutamyl-meso-2,6-diaminoheptanedioate(4-) + ADP + phosphate <=> ATP + meso-2,6-diaminopimelic acid dizwitterion + UDP-N-acetylmuramoyl-L-alanyl-D-glutamate(4-) in the intracellular. UDP-N-acetylmuramoyl-L-alanyl-D-glutamate:(L)-meso-2,6-diaminoheptanedioate gamma-ligase (ADP-forming) (EC 6.3.2.13), encoded by ACIS_01012. KEGG R02788.
- (2S,6S)-2,6-diaminopimelic acid dizwitterion <=> meso-2,6-diaminopimelic acid dizwitterion in the intracellular. LL-2,6-Diaminoheptanedioate 2-epimerase (EC 5.1.1.7), encoded by ACIS_00084. KEGG R02735.
- H2O + but-1-ene-1,2,4-tricarboxylate <=> (2R)-homocitrate in the intracellular. 2-Hydroxybutane-1,2,4-tricarboxylate hydro-lyase (EC 4.2.1.114, 4.2.1.36, 4.2.1.79), encoded by ACIS_00321. KEGG R03444.

Genes: ACIS_00346, ACIS_00124, ACIS_00533, ACIS_00892, ACIS_00468, ACIS_00078, ACIS_00974, ACIS_01192, ACIS_00084, ACIS_01012, ACIS_00321